Biotin metabolism in Mycobacterium abscessus 3A 0810 R
Subsystem of AGORA2 Mycobacterium abscessus 3A 0810 R, a genome-scale metabolic model of Mycobacterium abscessus 3A 0810 R, version 2.01. It holds 7 reactions and 5 genes.
Reactions are grouped by the subsystem they have in other AGORA2 strains.

reaction | equation | compartment | EC | gene rule | PMID
AOXSr: 8-amino-7-oxononanoate synthase | L-alanine + H+ + Pimeloyl-CoA <=> 8-Amino-7-oxononanoate + CO2 + CoA | cytoplasm | 2.3.1.47 | - | -
AMAOTr: adenosylmethionine-8-amino-7-oxononanoate transaminase | 8-Amino-7-oxononanoate + S-Adenosyl-L-methionine <=> S-Adenosyl-4-methylthio-2-oxobutanoate + 7,8-Diaminononanoate | cytoplasm | 2.6.1.62 | 1001717.3.2774.peg | -
DBTS: dethiobiotin synthase | ATP + CO2 + 7,8-Diaminononanoate => ADP + Dethiobiotin + 3 H+ + phosphate | cytoplasm | 6.3.3.3 | 1001717.3.2772.peg | -
BTS4: Biotin synthase | S-Adenosyl-L-methionine + Dethiobiotin + Sulfur => Biotin + 5-Deoxyadenosine + H+ + L-methionine | cytoplasm | 2.8.1.6 | 1001717.3.2770.peg | -
BSORx: Biotin sulfoxide reductase | d-biotin d-sulfoxide + H+ + NADH => Biotin + H2O + NAD+ | cytoplasm | 1.-.-.- | HJ95_RS10250 | -
BSORy: Biotin sulfoxide reductase | d-biotin d-sulfoxide + H+ + NADPH => Biotin + H2O + NADP+ | cytoplasm | 1.-.-.- | HJ95_RS10250 | -
BTNCL: biotin-carboxyl-carrier-protein:carbon-dioxide ligase (ADP-forming) | Holocarboxylase (biotin covalent bound to Lys residue of apoC) + ATP + Bicarbonate <=> ADP + Carboxybiotin-carboxyl-carrier protein + H+ + phosphate | cytoplasm | 6.3.4.14 | HJ95_RS07275 and HJ95_RS07275 and unknown genes | -

Genes: 1001717.3.2774.peg, HJ95_RS10250, HJ95_RS07275, 1001717.3.2770.peg, 1001717.3.2772.peg